Pelagibacter_ubique_HTCC1062_SEED_model (yw595/SEED): Lysine Biosynthesis DAP Pathway
Organism: Candidatus Pelagibacter ubique HTCC1062
6 reactions and 6 genes.

1. N-Succinyl-LL-2,6-diaminoheptanedioate amidohydrolase (rxn01973), EC 3.5.1.18
   H2O + N-Succinyl-L-2,6-diaminopimelate <=> Succinate + LL-2,6-Diaminopimelate  (cytosol)
   Genes: peg.718

2. LL-2,6-Diaminoheptanedioate 2-epimerase (rxn01974), EC 5.1.1.7
   LL-2,6-Diaminopimelate <=> meso-2,6-Diaminopimelate  (cytosol)
   Genes: peg.1280

3. meso-2,6-Diaminoheptanedioate carboxy-lyase (rxn00313), EC 4.1.1.20
   H+ + meso-2,6-Diaminopimelate => CO2 + L-Lysine  (cytosol)
   Genes: peg.520

4. Succinyl-CoA:2,3,4,5-tetrahydropyridine-2,6-dicarboxylate (rxn03031), EC 2.3.1.117
   H2O + Succinyl-CoA + tetrahydrodipicolinate <=> CoA + N-Succinyl-L-2-amino-6-oxopimelate  (cytosol)
   Genes: peg.719

5. 2,3,4,5-Tetrahydrodipicolinate:NADP+ oxidoreductase (rxn02929), EC 1.3.1.26
   NADP + tetrahydrodipicolinate <=> NADPH + H+ + Dihydrodipicolinate  (cytosol)
   Genes: peg.319

6. L-Aspartate-4-semialdehyde hydro-lyase (adding pyruvate and (rxn01644), EC 4.2.1.52
   Pyruvate + L-Aspartate4-semialdehyde => 2 H2O + H+ + Dihydrodipicolinate  (cytosol)
   Genes: peg.1319